SRR9274978.asm1 (Gibbons-Lab/2021_microbiome_course_data): Glycine, serine and threonine metabolism
Organism: an organism or community that the file does not name
7 reactions and 6 genes.
The model file names no subsystems; reactions are grouped by the subsystem or pathway that their identifiers have in BiGG, VMH, KEGG or MetaCyc, so a group may be only a fragment of its pathway.

1. CHOLD3
   Choline + NADP+ => Betaine aldehyde + H+ + NADPH  (cytosol)
   Genes: k141_108_49 or k141_115_64

2. Betaine-aldehyde dehydrogenase, EC 1.2.1.8
   Betaine aldehyde + H2O + NAD+ => Glycine betaine + 2 H+ + NADH  (cytosol)

3. Glycine-cleavage complex, EC 1.4.4.2
   Glycine + H+ + Lipoylprotein S2X => S Aminomethyldihydrolipoylprotein CH6NS2X + CO2  (cytosol)
   Genes: k141_103_50

4. 2-Oxobutanoate dehydrogenase, cytosolic
   2-Oxobutanoate + CoA + NAD+ => CO2 + NADH + Propanoyl-CoA  (cytosol)
   Genes: k141_100_57

5. SERDA
   L-Serine => 2-aminoprop-2-enoate + H2O + H+  (cytosol)
   Genes: k141_108_320

6. APDH
   2-aminoprop-2-enoate + H2O + H+ => Ammonium + Pyruvate  (cytosol)

7. L-serine ammonia-lyase, EC 4.3.1.15, 4.3.1.17, 4.3.1.19
   L-Serine => H+ + Ammonia + Pyruvate  (cytosol)
   Genes: k141_110_2